A KEGG organism pathway
Organism: Edwardsiella piscicida C07-087 (Prokaryotes > Bacteria > Enterobacteria > Edwardsiella)
Genes are placed on KEGG's reference pathway by orthology. The organism may not use every step.

## Reactions
- L-Tyrosine => L-Tyrosyl-tRNA(Tyr). ATP + L-Tyrosine + tRNA(Tyr) <=> AMP + Diphosphate + L-Tyrosyl-tRNA(Tyr) (R02918, EC 6.1.1.1). Catalysed by tyrosyl-tRNA synthetase: ETAC_07755.
- L-Alanine => L-Alanyl-tRNA. ATP + L-Alanine + tRNA(Ala) <=> AMP + Diphosphate + L-Alanyl-tRNA (R03038, EC 6.1.1.7). Catalysed by alanyl-tRNA synthetase: ETAC_12595, ETAC_13765.
- L-Arginine => L-Arginyl-tRNA(Arg). ATP + L-Arginine + tRNA(Arg) <=> AMP + Diphosphate + L-Arginyl-tRNA(Arg) (R03646, EC 6.1.1.19). Catalysed by arginyl-tRNA synthetase: argS (ETAC_06690).
- L-Asparagine => L-Asparaginyl-tRNA(Asn). ATP + L-Asparagine + tRNA(Asn) <=> AMP + Diphosphate + L-Asparaginyl-tRNA(Asn) (R03648, EC 6.1.1.22). Catalysed by asparaginyl-tRNA synthetase: asnC (ETAC_05890).
- L-Cysteine => L-Cysteinyl-tRNA(Cys). ATP + L-Cysteine + tRNA(Cys) <=> AMP + Diphosphate + L-Cysteinyl-tRNA(Cys) (R03650, EC 6.1.1.16). Catalysed by cysteinyl-tRNA synthetase: cysS (ETAC_13035).
- L-Glutamine => Glutaminyl-tRNA. ATP + L-Glutamine + tRNA(Gln) <=> AMP + Diphosphate + Glutaminyl-tRNA (R03652, EC 6.1.1.18). Catalysed by glutaminyl-tRNA synthetase: ETAC_12570.
- Glycine => Glycyl-tRNA(Gly). ATP + Glycine + tRNA(Gly) <=> AMP + Diphosphate + Glycyl-tRNA(Gly) (R03654, EC 6.1.1.14). Catalysed by glycyl-tRNA synthetase alpha chain: glyQ (ETAC_00065); glycyl-tRNA synthetase beta chain: glyS (ETAC_00060).
- L-Histidine => L-Histidyl-tRNA(His). ATP + L-Histidine + tRNA(His) <=> AMP + Diphosphate + L-Histidyl-tRNA(His) (R03655, EC 6.1.1.21). Catalysed by histidyl-tRNA synthetase: hisS (ETAC_13495).
- L-Isoleucine => L-Isoleucyl-tRNA(Ile). ATP + L-Isoleucine + tRNA(Ile) <=> AMP + Diphosphate + L-Isoleucyl-tRNA(Ile) (R03656, EC 6.1.1.5). Catalysed by isoleucyl-tRNA synthetase: ileS (ETAC_02820).
- L-Leucine => L-Leucyl-tRNA. ATP + L-Leucine + tRNA(Leu) <=> AMP + Diphosphate + L-Leucyl-tRNA (R03657, EC 6.1.1.4). Catalysed by leucyl-tRNA synthetase: leuS (ETAC_12675).
- L-Lysine => L-Lysyl-tRNA. ATP + L-Lysine + tRNA(Lys) <=> AMP + Diphosphate + L-Lysyl-tRNA (R03658, EC 6.1.1.6). Catalysed by lysyl-tRNA synthetase, class II: lysS (ETAC_14080).
- L-Methionine => L-Methionyl-tRNA. ATP + L-Methionine + tRNA(Met) <=> AMP + Diphosphate + L-Methionyl-tRNA (R03659, EC 6.1.1.10). Catalysed by methionyl-tRNA synthetase: metG (ETAC_05640).
- L-Methionyl-tRNA + 10-Formyltetrahydrofolate <=> Tetrahydrofolate + N-Formylmethionyl-tRNA (R03940, EC 2.1.2.9). Catalysed by methionyl-tRNA formyltransferase: ETAC_15240.
- L-Phenylalanine => L-Phenylalanyl-tRNA(Phe). ATP + L-Phenylalanine + tRNA(Phe) <=> AMP + Diphosphate + L-Phenylalanyl-tRNA(Phe) (R03660, EC 6.1.1.20). Catalysed by phenylalanyl-tRNA synthetase alpha chain: pheS (ETAC_08320); phenylalanyl-tRNA synthetase beta chain: pheT (ETAC_08315).
- L-Proline => L-Prolyl-tRNA(Pro). ATP + L-Proline + tRNA(Pro) <=> AMP + Diphosphate + L-Prolyl-tRNA(Pro) (R03661, EC 6.1.1.15). Catalysed by prolyl-tRNA synthetase: ETAC_02660.
- L-Serine => L-Seryl-tRNA(Ser). ATP + L-Serine + tRNA(Ser) <=> AMP + Diphosphate + L-Seryl-tRNA(Ser) (R03662, EC 6.1.1.11). Catalysed by seryl-tRNA synthetase: ETAC_10425.
- L-Threonine => L-Threonyl-tRNA(Thr). ATP + L-Threonine + tRNA(Thr) <=> AMP + Diphosphate + L-Threonyl-tRNA(Thr) (R03663, EC 6.1.1.3). Catalysed by threonyl-tRNA synthetase: thrS (ETAC_08340).
- L-Tryptophan => L-Tryptophanyl-tRNA(Trp). ATP + L-Tryptophan + tRNA(Trp) <=> AMP + Diphosphate + L-Tryptophanyl-tRNA(Trp) (R03664, EC 6.1.1.2). Catalysed by tryptophanyl-tRNA synthetase: ETAC_11105, ETAC_15525.
- L-Valine => L-Valyl-tRNA(Val). ATP + L-Valine + tRNA(Val) <=> AMP + Diphosphate + L-Valyl-tRNA(Val) (R03665, EC 6.1.1.9). Catalysed by valyl-tRNA synthetase: valS (ETAC_14780).
- L-Aspartate => L-Aspartyl-tRNA(Asp). tRNA(Asp) + L-Aspartate + ATP <=> L-Aspartyl-tRNA(Asp) + Diphosphate + AMP (R05577, EC 6.1.1.12). Catalysed by aspartyl-tRNA synthetase: ETAC_06740.
- L-Glutamate => L-Glutamyl-tRNA(Glu). tRNA(Glu) + L-Glutamate + ATP <=> L-Glutamyl-tRNA(Glu) + Diphosphate + AMP (R05578, EC 6.1.1.17). Catalysed by glutamyl-tRNA synthetase: ETAC_05470.
- L-Serine => L-Seryl-tRNA(Sec). ATP + L-Serine + tRNA(Sec) <=> AMP + Diphosphate + L-Seryl-tRNA(Sec) (R08218, EC 6.1.1.11). Catalysed by seryl-tRNA synthetase: ETAC_10425.
- L-Seryl-tRNA(Sec) => L-Selenocysteinyl-tRNA(Sec). L-Seryl-tRNA(Sec) + Selenophosphoric acid <=> L-Selenocysteinyl-tRNA(Sec) + Orthophosphate (R08219, EC 2.9.1.1). Catalysed by L-seryl-tRNA(Ser) seleniumtransferase: ETAC_14875.

## Other genes on the map
- ETAC_t17148: tRNA-Ala [K14218]
- ETAC_t17150: tRNA-Ala [K14218]
- ETAC_t17152: tRNA-Ala [K14218]
- ETAC_t17154: tRNA-Ala [K14218]
- ETAC_t17272: tRNA-Ala [K14218]
- ETAC_t17278: tRNA-Ala [K14218]
- ETAC_t17092: tRNA-Arg [K14219]
- ETAC_t17200: tRNA-Arg [K14219]
- ETAC_t17234: tRNA-Arg [K14219]
- ETAC_t17244: tRNA-Arg [K14219]
- ETAC_t17246: tRNA-Arg [K14219]
- ETAC_t17248: tRNA-Arg [K14219]
- ETAC_t17250: tRNA-Arg [K14219]
- ETAC_t17156: tRNA-Asn [K14220]
- ETAC_t17158: tRNA-Asn [K14220]
- ETAC_t17160: tRNA-Asn [K14220]
- ETAC_t17162: tRNA-Asn [K14220]
- ETAC_t17164: tRNA-Asn [K14220]
- ETAC_t17166: tRNA-Asn [K14220]
- ETAC_t17236: tRNA-Asp [K14221]
- ETAC_t17238: tRNA-Asp [K14221]
- ETAC_t17240: tRNA-Asp [K14221]
- ETAC_t17270: tRNA-Asp [K14221]
- ETAC_t17174: tRNA-Cys [K14222]
- ETAC_t17194: tRNA-Cys [K14222]
- ETAC_t17218: tRNA-Gln [K14223]
- ETAC_t17220: tRNA-Gln [K14223]
- ETAC_t17224: tRNA-Gln [K14223]
- ETAC_t17226: tRNA-Gln [K14223]
- ETAC_t17100: tRNA-Glu [K14224]
- ETAC_t17110: tRNA-Glu [K14224]
- ETAC_t17134: tRNA-Glu [K14224]
- ETAC_t17242: tRNA-Glu [K14224]
- ETAC_t17258: tRNA-Glu [K14224]
- ETAC_t17260: tRNA-Glu [K14224]
- ETAC_t17106: tRNA-Gly [K14225]
- ETAC_t17116: tRNA-Gly [K14225]
- ETAC_t17118: tRNA-Gly [K14225]
- ETAC_t17120: tRNA-Gly [K14225]
- ETAC_t17172: tRNA-Gly [K14225]
- ETAC_t17196: tRNA-Gly [K14225]
- ETAC_t17230: tRNA-Gly [K14225]
- ETAC_t17254: tRNA-Gly [K14225]
- ETAC_t17094: tRNA-His [K14226]
- ETAC_t17274: tRNA-Ile [K14227]
- ETAC_t17280: tRNA-Ile [K14227]
- ETAC_t17096: tRNA-Leu [K14228]
- ETAC_t17122: tRNA-Leu [K14228]
- ETAC_t17128: tRNA-Leu [K14228]
- ETAC_t17130: tRNA-Leu [K14228]
- ETAC_t17132: tRNA-Leu [K14228]
- ETAC_t17192: tRNA-Leu [K14228]
- ETAC_t17216: tRNA-Leu [K14228]
- ETAC_t17256: tRNA-Leu [K14228]
- ETAC_t17170: tRNA-Lys [K14229]
- ETAC_t17202: tRNA-Lys [K14229]
- ETAC_t17204: tRNA-Lys [K14229]
- ETAC_t17206: tRNA-Lys [K14229]
- ETAC_t17208: tRNA-Lys [K14229]
- ETAC_t17210: tRNA-Lys [K14229]
- ETAC_t17212: tRNA-Lys [K14229]
- ETAC_t17124: tRNA-Met [K14230]
- ETAC_t17126: tRNA-Met [K14230]
- ETAC_t17136: tRNA-Met [K14230]
- ETAC_t17138: tRNA-Met [K14230]
- ETAC_t17140: tRNA-Met [K14230]
- ETAC_t17214: tRNA-Met [K14230]
- ETAC_t17222: tRNA-Met [K14230]
- ETAC_t17232: tRNA-Met [K14230]
- ETAC_t17112: tRNA-Phe [K14231]
- ETAC_t17114: tRNA-Phe [K14231]
- ETAC_t17098: tRNA-Pro [K14232]
- ETAC_t17198: tRNA-Pro [K14232]
- ETAC_t17262: tRNA-Pro [K14232]
- ETAC_t17264: tRNA-Pro [K14232]
- ETAC_t17168: tRNA-Ser [K14233]
- ETAC_t17176: tRNA-Ser [K14233]
- ETAC_t17178: tRNA-Ser [K14233]
- ETAC_t17190: tRNA-Ser [K14233]
- ETAC_t17252: tRNA-Ser [K14233]
- ETAC_t17102: tRNA-Thr [K14234]
- ETAC_t17108: tRNA-Thr [K14234]
- ETAC_t17142: tRNA-Thr [K14234]
- ETAC_t17276: tRNA-Thr [K14234]
- ETAC_t17268: tRNA-Trp [K14235]
- ETAC_t17104: tRNA-Tyr [K14236]
- ETAC_t17180: tRNA-Tyr [K14236]
- ETAC_t17182: tRNA-Tyr [K14236]
- ETAC_t17144: tRNA-Val [K14237]
- ETAC_t17146: tRNA-Val [K14237]
- ETAC_t17184: tRNA-Val [K14237]
- ETAC_t17186: tRNA-Val [K14237]
- ETAC_t17188: tRNA-Val [K14237]
- ETAC_t17266: tRNA-Sec [K14238]

The pathway described above: Aminoacyl-tRNA biosynthesis - Edwardsiella piscicida C07-087
KEGG pathway etc00970
Class: Genetic Information Processing > Translation
